Pathway: Aminoacyl-tRNA biosynthesis - Lactobacillus helveticus H10
KEGG pathway lhl00970
Organism: Lactobacillus helveticus H10 (Prokaryotes > Bacteria > Bacilli > Lactobacillus)
Genes are placed on KEGG's reference pathway by orthology. The organism may not use every step.
Class: Genetic Information Processing > Translation

## Reactions
* L-Tyrosine => L-Tyrosyl-tRNA(Tyr). ATP + L-Tyrosine + tRNA(Tyr) <=> AMP + Diphosphate + L-Tyrosyl-tRNA(Tyr) (R02918, EC 6.1.1.1). Catalysed by tyrosyl-tRNA synthetase: LBHH_0197.
* L-Alanine => L-Alanyl-tRNA. ATP + L-Alanine + tRNA(Ala) <=> AMP + Diphosphate + L-Alanyl-tRNA (R03038, EC 6.1.1.7). Catalysed by alanyl-tRNA synthetase: alaS (LBHH_0398).
* L-Arginine => L-Arginyl-tRNA(Arg). ATP + L-Arginine + tRNA(Arg) <=> AMP + Diphosphate + L-Arginyl-tRNA(Arg) (R03646, EC 6.1.1.19). Catalysed by arginyl-tRNA synthetase: argS (LBHH_0479).
* L-Asparagine => L-Asparaginyl-tRNA(Asn). ATP + L-Asparagine + tRNA(Asn) <=> AMP + Diphosphate + L-Asparaginyl-tRNA(Asn) (R03648, EC 6.1.1.22). Catalysed by asparaginyl-tRNA synthetase: asnC (LBHH_0889).
* L-Asparaginyl-tRNA(Asn) => L-Aspartyl-tRNA(Asn). L-Asparaginyl-tRNA(Asn) + L-Glutamate + Orthophosphate + ADP <=> L-Aspartyl-tRNA(Asn) + L-Glutamine + ATP + H2O (R04212, EC 6.3.5.6). Catalysed by aspartyl-tRNA(Asn)/glutamyl-tRNA(Gln) amidotransferase subunit A: gatA (LBHH_1583); aspartyl-tRNA(Asn)/glutamyl-tRNA(Gln) amidotransferase subunit B: gatB (LBHH_1582); aspartyl-tRNA(Asn)/glutamyl-tRNA(Gln) amidotransferase subunit C: LBHH_1584.
* L-Cysteine => L-Cysteinyl-tRNA(Cys). ATP + L-Cysteine + tRNA(Cys) <=> AMP + Diphosphate + L-Cysteinyl-tRNA(Cys) (R03650, EC 6.1.1.16). Catalysed by cysteinyl-tRNA synthetase: cysS (LBHH_0331).
* L-Glutamate => L-Glutamyl-tRNA(Gln). ATP + L-Glutamate + tRNA(Gln) <=> AMP + Diphosphate + L-Glutamyl-tRNA(Gln) (R03651, EC 6.1.1.24). Catalysed by nondiscriminating glutamyl-tRNA synthetase: gltX (LBHH_0330).
* Glutaminyl-tRNA => L-Glutamyl-tRNA(Gln). Glutaminyl-tRNA + L-Glutamate + Orthophosphate + ADP <=> L-Glutamyl-tRNA(Gln) + L-Glutamine + ATP + H2O (R03905, EC 6.3.5.7). Catalysed by aspartyl-tRNA(Asn)/glutamyl-tRNA(Gln) amidotransferase subunit A: gatA; aspartyl-tRNA(Asn)/glutamyl-tRNA(Gln) amidotransferase subunit B: gatB; aspartyl-tRNA(Asn)/glutamyl-tRNA(Gln) amidotransferase subunit C: LBHH_1584.
* Glycine => Glycyl-tRNA(Gly). ATP + Glycine + tRNA(Gly) <=> AMP + Diphosphate + Glycyl-tRNA(Gly) (R03654, EC 6.1.1.14). Catalysed by glycyl-tRNA synthetase alpha chain: glyQ (LBHH_0862); glycyl-tRNA synthetase beta chain: glyS (LBHH_0863).
* L-Histidine => L-Histidyl-tRNA(His). ATP + L-Histidine + tRNA(His) <=> AMP + Diphosphate + L-Histidyl-tRNA(His) (R03655, EC 6.1.1.21). Catalysed by histidyl-tRNA synthetase: hisS (LBHH_1173).
* L-Isoleucine => L-Isoleucyl-tRNA(Ile). ATP + L-Isoleucine + tRNA(Ile) <=> AMP + Diphosphate + L-Isoleucyl-tRNA(Ile) (R03656, EC 6.1.1.5). Catalysed by isoleucyl-tRNA synthetase: ileS (LBHH_1289).
* L-Leucine => L-Leucyl-tRNA. ATP + L-Leucine + tRNA(Leu) <=> AMP + Diphosphate + L-Leucyl-tRNA (R03657, EC 6.1.1.4). Catalysed by leucyl-tRNA synthetase: leuS (LBHH_0434).
* L-Lysine => L-Lysyl-tRNA. ATP + L-Lysine + tRNA(Lys) <=> AMP + Diphosphate + L-Lysyl-tRNA (R03658, EC 6.1.1.6). Catalysed by lysyl-tRNA synthetase, class II: lysS (LBHH_0266).
* L-Methionine => L-Methionyl-tRNA. ATP + L-Methionine + tRNA(Met) <=> AMP + Diphosphate + L-Methionyl-tRNA (R03659, EC 6.1.1.10). Catalysed by methionyl-tRNA synthetase: LBHH_0210.
* L-Methionyl-tRNA + 10-Formyltetrahydrofolate <=> Tetrahydrofolate + N-Formylmethionyl-tRNA (R03940, EC 2.1.2.9). Catalysed by methionyl-tRNA formyltransferase: LBHH_0760.
* L-Phenylalanine => L-Phenylalanyl-tRNA(Phe). ATP + L-Phenylalanine + tRNA(Phe) <=> AMP + Diphosphate + L-Phenylalanyl-tRNA(Phe) (R03660, EC 6.1.1.20). Catalysed by phenylalanyl-tRNA synthetase alpha chain: pheS (LBHH_0596); phenylalanyl-tRNA synthetase beta chain: pheT (LBHH_0597).
* L-Proline => L-Prolyl-tRNA(Pro). ATP + L-Proline + tRNA(Pro) <=> AMP + Diphosphate + L-Prolyl-tRNA(Pro) (R03661, EC 6.1.1.15). Catalysed by prolyl-tRNA synthetase: LBHH_0810.
* L-Serine => L-Seryl-tRNA(Ser). ATP + L-Serine + tRNA(Ser) <=> AMP + Diphosphate + L-Seryl-tRNA(Ser) (R03662, EC 6.1.1.11). Catalysed by seryl-tRNA synthetase: LBHH_1649.
* L-Threonine => L-Threonyl-tRNA(Thr). ATP + L-Threonine + tRNA(Thr) <=> AMP + Diphosphate + L-Threonyl-tRNA(Thr) (R03663, EC 6.1.1.3). Catalysed by threonyl-tRNA synthetase: thrS (LBHH_0566).
* L-Tryptophan => L-Tryptophanyl-tRNA(Trp). ATP + L-Tryptophan + tRNA(Trp) <=> AMP + Diphosphate + L-Tryptophanyl-tRNA(Trp) (R03664, EC 6.1.1.2). Catalysed by tryptophanyl-tRNA synthetase: LBHH_0206.
* L-Valine => L-Valyl-tRNA(Val). ATP + L-Valine + tRNA(Val) <=> AMP + Diphosphate + L-Valyl-tRNA(Val) (R03665, EC 6.1.1.9). Catalysed by valyl-tRNA synthetase: valS (LBHH_1312).
* L-Aspartate => L-Aspartyl-tRNA(Asp). tRNA(Asp) + L-Aspartate + ATP <=> L-Aspartyl-tRNA(Asp) + Diphosphate + AMP (R05577, EC 6.1.1.12). Catalysed by aspartyl-tRNA synthetase: aspS (LBHH_1172).
* L-Glutamate => L-Glutamyl-tRNA(Glu). tRNA(Glu) + L-Glutamate + ATP <=> L-Glutamyl-tRNA(Glu) + Diphosphate + AMP (R05578, EC 6.1.1.24). Catalysed by nondiscriminating glutamyl-tRNA synthetase: gltX.
* L-Serine => L-Seryl-tRNA(Sec). ATP + L-Serine + tRNA(Sec) <=> AMP + Diphosphate + L-Seryl-tRNA(Sec) (R08218, EC 6.1.1.11). Catalysed by seryl-tRNA synthetase: LBHH_1649.

## Other genes on the map
* LBHH_tRNA058: tRNA-Asn [K14220]
* LBHH_tRNA056: tRNA-Gln [K14223]
* LBHH_tRNA010: tRNA-Ile [K14227]
* LBHH_tRNA024: tRNA-Phe [K14231]
